B_stercoris (behzadk/ParaGEM): Transport, Outer Membrane Porin
Organism: an organism or community that the file does not name
65 reactions and 3 genes.
The model file names no subsystems; reactions are grouped by the subsystem or pathway that their identifiers have in BiGG, VMH, KEGG or MetaCyc, so a group may be only a fragment of its pathway.

1. 23cAMP transport via diffusion (extracellular to periplasm)
   2',3'-Cyclic AMP [extracellular space] <-> 2',3'-Cyclic AMP [periplasm]

2. 23cCMP transport via diffusion (extracellular to periplasm)
   2',3'-Cyclic CMP [extracellular space] <-> 2',3'-Cyclic CMP [periplasm]

3. 23cGMP transport via diffusion (extracellular to periplasm)
   2',3'-Cyclic GMP [extracellular space] <-> 2',3'-Cyclic GMP [periplasm]

4. 23cUMP transport via diffusion (extracellular to periplasm)
   2',3'-Cyclic UMP [extracellular space] <-> 2',3'-Cyclic UMP [periplasm]

5. 4-aminobutyrate transport via diffusion (extracellular to periplasm)
   4-Aminobutanoate [extracellular space] <-> 4-Aminobutanoate [periplasm]

6. Acetate transport via diffusion (extracellular to periplasm)
   Acetate [extracellular space] <-> Acetate [periplasm]
   Genes: EPH19244_1 or EPH20759_1

7. Adenine transport via diffusion (extracellular to periplasm)
   Adenine [extracellular space] <-> Adenine [periplasm]

8. L-asparagine transport via diffusion (extracellular to periplasm)
   L-Asparagine [extracellular space] <-> L-Asparagine [periplasm]

9. Butyrate transport via diffusion (extracellular to periplasm)
   Butyrate (n-C4:0) [extracellular space] <-> Butyrate (n-C4:0) [periplasm]
   Genes: EPH19244_1 or EPH20759_1

10. Calcium (Ca+2) transport via diffusion (extracellular to periplasm), EC 3.6.3.8
   Calcium [extracellular space] <-> Calcium [periplasm]
   Genes: EPH19244_1 or EPH20759_1

11. Cadmium (Cd+2) transport via diffusion (extracellular to periplasm)
   Cadmium [extracellular space] <-> Cadmium [periplasm]
   Genes: EPH19244_1 or EPH20759_1

12. Chloride (Cl-1) transport via diffusion (extracellular to periplasm)
   Chloride [extracellular space] <-> Chloride [periplasm]
   Genes: EPH19244_1 or EPH20759_1

13. CO2 transport via diffusion (extracellular to periplasm)
   CO2 [extracellular space] <-> CO2 [periplasm]
   Genes: EPH19244_1 or EPH20759_1

14. Cobalt (Co+2) transport via diffusion (extracellular to periplasm)
   Co2+ [extracellular space] <-> Co2+ [periplasm]
   Genes: EPH19244_1 or EPH20759_1

15. Copper (Cu+2) transport via diffusion (extracellular to periplasm)
   Cu2+ [extracellular space] <-> Cu2+ [periplasm]
   Genes: EPH19244_1 or EPH20759_1

16. D-Alanine transport via diffusion (extracellular to periplasm)
   D-Alanine [extracellular space] <-> D-Alanine [periplasm]

17. Decanoate transport via diffusion (extracellular to periplasm)
   Decanoate (n-C10:0) [extracellular space] <-> Decanoate (n-C10:0) [periplasm]

18. Deoxyguanosine transport via diffusion (extracellular to periplasm)
   Deoxyguanosine [extracellular space] <-> Deoxyguanosine [periplasm]

19. Deoxyinosine transport via diffusion (extracellular to periplasm)
   Deoxyinosine [extracellular space] <-> Deoxyinosine [periplasm]

20. Ethanol transport via diffusion (extracellular to periplasm)
   Ethanol [extracellular space] <-> Ethanol [periplasm]
   Genes: EPH19244_1 or EPH20759_1

21. Iron (II) transport via diffusion (extracellular to periplasm)
   Fe2+ [extracellular space] <-> Fe2+ [periplasm]
   Genes: EPH19244_1 or EPH20759_1

22. Iron (III) transport via diffusion (extracellular to periplasm)
   Fe3+ [extracellular space] <-> Fe3+ [periplasm]
   Genes: EPH19244_1 or EPH20759_1

23. Formate transport via diffusion (extracellular to periplasm)
   Formate [extracellular space] <-> Formate [periplasm]
   Genes: EPH19244_1 or EPH20759_1

24. D-fructose transport via diffusion (extracellular to periplasm)
   D-Fructose [extracellular space] <-> D-Fructose [periplasm]

25. L-fucose transport via diffusion (extracellular to periplasm)
   L-Fucose [extracellular space] <-> L-Fucose [periplasm]

26. Glycero-3-phosphoethanolamine transport via diffusion (extracellular to periplasm)
   Sn-Glycero-3-phosphoethanolamine [extracellular space] <-> Sn-Glycero-3-phosphoethanolamine [periplasm]

27. D-galactose transport via diffusion (extracellular to periplasm)
   D-Galactose [extracellular space] <-> D-Galactose [periplasm]

28. D-galacturonate transport via diffusion (extracellular to periplasm)
   D-Galacturonate [extracellular space] <-> D-Galacturonate [periplasm]
   Genes: EPH19244_1 or EPH20759_1

29. D-glucuronat transport via diffusion (extracellular to periplasm)
   D-Glucuronate [extracellular space] <-> D-Glucuronate [periplasm]
   Genes: EPH19244_1 or EPH20759_1

30. L-glutamine transport via diffusion (extracellular to periplasm)
   L-Glutamine [extracellular space] <-> L-Glutamine [periplasm]

31. Glycerol transport via diffusion (extracellular to periplasm)
   Glycerol [extracellular space] <-> Glycerol [periplasm]
   Genes: EPH19244_1 or EPH20759_1

32. H2O transport via diffusion (extracellular to periplasm)
   H2O [extracellular space] <-> H2O [periplasm]
   Genes: EPH19244_1 or EPH20759_1 (can also be spontaneous)

33. Hydrogen transport via diffusion (extracellular to periplasm)
   H2 [extracellular space] <-> H2 [periplasm]
   Genes: EPH19244_1 or EPH20759_1

34. 3-hydroxycinnamic acid transport via diffusion (extracellular to periplasm)
   3-hydroxycinnamic acid [extracellular space] <-> 3-hydroxycinnamic acid [periplasm]

35. Proton transport via diffusion (extracellular to periplasm)
   H+ [extracellular space] <-> H+ [periplasm]
   Genes: EPH19244_1 or EPH20759_1

36. Potassium transport via diffusion (extracellular to periplasm)
   Potassium [extracellular space] <-> Potassium [periplasm]
   Genes: EPH19244_1 or EPH20759_1

37. L-alanyl-D-glutamate transport via diffusion (extracellular to periplasm)
   L-alanine-D-glutamate [extracellular space] <-> L-alanine-D-glutamate [periplasm]

38. L-alanyl-L-glutamate transport via diffusion (extracellular to periplasm)
   L-alanine-L-glutamate [extracellular space] <-> L-alanine-L-glutamate [periplasm]

39. L-leucine transport via diffusion (extracellular to periplasm)
   L-Leucine [extracellular space] <-> L-Leucine [periplasm]
   Genes: EPH19244_1 or EPH20759_1

40. Melibiose transport via diffusion (extracellular to periplasm)
   Melibiose [extracellular space] <-> Melibiose [periplasm]

41. Methanol transport via diffusion (extracellular to periplasm)
   Methanol [extracellular space] <-> Methanol [periplasm]
   Genes: EPH19244_1 or EPH20759_1

42. L-methionine S-oxide diffusion (extracellular)
   L-Methionine Sulfoxide [extracellular space] <-> L-Methionine Sulfoxide [periplasm]

43. L-methionine R-oxide diffusion (extracellular)
   L-methionine-R-sulfoxide [extracellular space] <-> L-methionine-R-sulfoxide [periplasm]

44. Magnesium (Mg+2) transport via diffusion (extracellular to periplasm)
   Magnesium [extracellular space] <-> Magnesium [periplasm]
   Genes: EPH19244_1 or EPH20759_1

45. Nitrious oxide transport via diffusion (extracellular to periplasm)
   Nitrous oxide [extracellular space] <-> Nitrous oxide [periplasm]

46. Sodium transport via diffusion (extracellular to periplasm)
   Sodium [extracellular space] <-> Sodium [periplasm]
   Genes: EPH19244_1 or EPH20759_1

47. Ammonia transport via diffusion (extracellular to periplasm)
   Ammonium [extracellular space] <-> Ammonium [periplasm]
   Genes: EPH19244_1 or EPH20759_1 (can also be spontaneous)

48. Nickel transport via diffusion (extracellular to periplasm)
   Nickel [extracellular space] <-> Nickel [periplasm]
   Genes: EPH19244_1 or EPH20759_1

49. Nitrite transport via diffusion (extracellular to periplasm)
   Nitrite [extracellular space] <-> Nitrite [periplasm]
   Genes: EPH19244_1 or EPH20759_1

50. Nitrate transport via diffusion (extracellular to periplasm)
   Nitrate [extracellular space] <-> Nitrate [periplasm]
   Genes: EPH19244_1 or EPH20759_1 Closed in the default model.

51. Octanoate transport via diffusion (extracellular to periplasm)
   Octanoate (n-C8:0) [extracellular space] <-> Octanoate (n-C8:0) [periplasm]

52. Phosphate transport via diffusion (extracellular to periplasm)
   Phosphate [extracellular space] <-> Phosphate [periplasm]
   Genes: EPH19244_1 or EPH20759_1

53. Propionate transport via diffusion
   Propionate (n-C3:0) [extracellular space] <-> Propionate (n-C3:0) [periplasm]
   Genes: EPH19244_1 or EPH20759_1

54. L-Prolinylglycine transport via diffusion (extracellular to periplasm)
   L-Prolinylglycine [extracellular space] <-> L-Prolinylglycine [periplasm]

55. Pyridoxal transport via diffusion (extracellular)
   Pyridoxal [extracellular space] <-> Pyridoxal [periplasm]

56. Pyruvate transport via diffusion (extracellular to periplasm)
   Pyruvate [extracellular space] <-> Pyruvate [periplasm]
   Genes: EPH19244_1 or EPH20759_1

57. L-rhamnose transport via diffusion (extracellular to periplasm)
   L-Rhamnose [extracellular space] <-> L-Rhamnose [periplasm]

58. Sulfate transport via diffusion (extracellular to periplasm)
   Sulfate [extracellular space] <-> Sulfate [periplasm]
   Genes: EPH19244_1 or EPH20759_1

59. Succinate transport via diffusion (extracellular to periplasm)
   Succinate [extracellular space] <-> Succinate [periplasm]

60. D-tartrate transport via diffusion (extracellular to periplasm)
   D-tartrate [extracellular space] <-> D-tartrate [periplasm]

61. Urea transport via diffusion (extracellular to periplasm)
   Urea [extracellular space] <-> Urea [periplasm]
   Genes: EPH20388_1

62. L-valine transport via diffusion (extracellular to periplasm)
   L-Valine [extracellular space] <-> L-Valine [periplasm]
   Genes: EPH19244_1 or EPH20759_1

63. Xanthine transport via diffusion (extracellular to periplasm)
   Xanthine [extracellular space] <-> Xanthine [periplasm]

64. D-xylose transport via diffusion (extracellular to periplasm)
   D-Xylose [extracellular space] <-> D-Xylose [periplasm]

65. Zinc (Zn+2) transport via diffusion (extracellular to periplasm)
   Zinc [extracellular space] <-> Zinc [periplasm]
   Genes: EPH19244_1 or EPH20759_1

Genes: EPH19244_1, EPH20759_1, EPH20388_1